One subsystem of AGORA2 Salmonella enterica subsp enterica serovar Montevideo str 366867, a genome-scale metabolic model of Salmonella enterica subsp enterica serovar Montevideo str 366867, version 2.01: 12 reactions and 20 genes.

1. Alanine Racemase, EC 5.1.1.1
   L-alanine <=> D-alanine  (cytosol)
   Genes: 858314.3.2923.peg or 858314.3.3849.peg

2. D-alanine--D-alanine ligase (EC 6.3.2.4)
   2 D-alanine + ATP => ADP + D-Alanyl-D-alanine + H+ + phosphate  (cytosol)

3. D-Amino acid dehydrogenase, EC 1.4.99.1
   D-alanine + FAD + H2O => FADH2 + Ammonium + Pyruvate  (cytosol)
   Genes: SEEM867_RS18665 or WP_001266935.1

4. N-Acetyl-L-Aspartate Amidohydrolase, EC 3.5.1.15
   N-acetyl-L-aspartate(2-) + H2O => Acetate + L-aspartate  (cytosol)
   Genes: SEEM867_RS11060

5. Argininosuccinate Synthase, EC 6.3.4.5
   L-aspartate + ATP + L-citrulline => AMP + N(omega)-(L-Arginino)succinate + H+ + Diphosphate  (cytosol)
   Genes: 858314.3.3740_23.peg

6. Argininosuccinate Lyase, EC 4.3.2.1
   N(omega)-(L-Arginino)succinate <=> L-arginine + Fumarate  (cytosol)
   Genes: 858314.3.2366_25.peg or 858314.3.3579_26.peg

7. Asparagine Synthase (Glutamine-Hydrolysing), EC 6.3.5.4
   L-aspartate + ATP + L-glutamine + H2O => AMP + L-asparagine + L-glutamate + H+ + Diphosphate  (cytosol)
   Genes: 858314.3.4145_11.peg

8. L Aspartate ammonia ligase ADP forming
   L-aspartate + ATP + Ammonium <=> ADP + L-asparagine + H+ + phosphate  (cytosol)
   Genes: SEEM867_RS08095 or WP_000442833.1

9. L-Asparagine Amidohydrolase / Cyanoamino Acid Metabolism / Nitrogen Metabolism Ec:3.5.1.1 Ec:3.5.1.38
   L-asparagine + H2O => L-aspartate + Ammonium  (cytosol)
   Genes: 858314.3.1632_15.peg or 858314.3.2285_16.peg or 858314.3.969_15.peg

10. asparagine synthetase, EC 6.3.1.1
   L-aspartate + ATP + Ammonium => AMP + L-asparagine + H+ + Diphosphate  (cytosol)
   Genes: 858314.3.4505.peg

11. L-aspartase, EC 4.3.1.1
   L-aspartate => Fumarate + Ammonium  (cytosol)
   Genes: SEEM867_RS14675 or WP_000069440.1

12. Aspartate Transaminase, EC 2.6.1.1
   2-Oxoglutarate + L-aspartate <=> L-glutamate + Oxaloacetate  (cytosol)
   Genes: 858314.3.1937.peg or 858314.3.1985.peg or 858314.3.2559.peg

Genes: 858314.3.2923.peg, 858314.3.3849.peg, 858314.3.2366_25.peg, 858314.3.3579_26.peg, 858314.3.3740_23.peg, 858314.3.4145_11.peg, 858314.3.4505.peg, SEEM867_RS08095, WP_000442833.1, SEEM867_RS14675, WP_000069440.1, 858314.3.1937.peg, 858314.3.1985.peg, 858314.3.2559.peg, SEEM867_RS18665, WP_001266935.1, SEEM867_RS11060, 858314.3.1632_15.peg, 858314.3.2285_16.peg, 858314.3.969_15.peg

Subsystem: Alanine and aspartate metabolism